SRR9275534.asm1 (Gibbons-Lab/2021_microbiome_course_data): Transport of unknown mechanism
Organism: an organism or community that the file does not name
8 reactions and 1 gene.
The model file names no subsystems; reactions are grouped by the subsystem or pathway that their identifiers have in BiGG, VMH, KEGG or MetaCyc, so a group may be only a fragment of its pathway.

1. Acetamide transport, extracellular
   Acetamide [extracellular space] => Acetamide [cytosol]

2. AM2Et
   2-Aminoethylphosphonate [extracellular space] => 2-Aminoethylphosphonate [cytosol]

3. Release of biotin across the basolatral membrane
   Biotin [cytosol] <=> Biotin [extracellular space]

4. DH23t
   2,3-Dihydroxybenzoate [cytosol] + H+ [cytosol] => 2,3-dihydroxybenzoate [extracellular space]

5. DHPt
   4,5-dihydroxy-2,3-pentanedione [cytosol] => 4,5-dihydroxy-2,3-pentanedione [extracellular space]

6. HAMt
   Hydroxylamine [extracellular space] => Hydroxylamine [cytosol]

7. IBTOLt
   Isobutanol [cytosol] => Isobutanol [extracellular space]

8. Inorganic phosphate exchange, diffusion
   Phosphate [cytosol] => Phosphate [extracellular space]
   Genes: k141_280_52